AGORA2 Escherichia coli EC1846: Biotin metabolism
Organism: Escherichia coli EC1846
19 reactions and 13 genes.

1. 8-amino-7-oxononanoate synthase (AOXSr), EC 2.3.1.47
   L-alanine + proton + Pimeloyl-CoA <=> 8-Amino-7-oxononanoate + Carbon dioxide + Coenzyme A  (cytosol)

2. adenosylmethionine-8-amino-7-oxononanoate transaminase (AMAOTr), EC 2.6.1.62
   8-Amino-7-oxononanoate + S-Adenosyl-L-methionine <=> S-Adenosyl-4-methylthio-2-oxobutanoate + 7,8-Diaminononanoate  (cytosol)
   Genes: 1005541.3.854.peg

3. dethiobiotin synthase (DBTS), EC 6.3.3.3
   ATP + Carbon dioxide + 7,8-Diaminononanoate => ADP + Dethiobiotin + 3 proton + hydrogenphosphate  (cytosol)
   Genes: 1005541.3.2015.peg or 1005541.3.858.peg

4. Biotin synthase (BTS4), EC 2.8.1.6
   S-Adenosyl-L-methionine + Dethiobiotin + Sulfur => Biotin + 5-Deoxyadenosine + proton + L-methionine  (cytosol)
   Genes: 1005541.3.855.peg

5. Biotin-amide amidohydrolase (BAAH)
   Biotin amide + Water <=> Biotin + Ammonium  (cytosol)
   Genes: WP_001301638.1 or ECEC1846_RS02350

6. Biotin sulfoxide reductase (BSORx), EC 1.-.-.-
   d-biotin d-sulfoxide + proton + Nicotinamide adenine dinucleotide - reduced => Biotin + Water + Nicotinamide adenine dinucleotide  (cytosol)
   Genes: ECEC1846_RS04490 or WP_000185340.1

7. Biotin sulfoxide reductase (BSORy), EC 1.-.-.-
   d-biotin d-sulfoxide + proton + Nicotinamide adenine dinucleotide phosphate - reduced => Biotin + Water + Nicotinamide adenine dinucleotide phosphate  (cytosol)
   Genes: WP_000185340.1 or ECEC1846_RS04490

8. biotin-carboxyl-carrier-protein:carbon-dioxide ligase (ADP-forming) (BTNCLi)
   Holocarboxylase (biotin covalent bound to Lys residue of apoC) + ATP + Bicarbonate => ADP + Carboxybiotin-carboxyl-carrier protein + proton + hydrogenphosphate  (cytosol)
   Genes: (ECEC1846_RS06015 and unknown gene and ECEC1846_RS06010 and ECEC1846_RS02280) or WP_000815575.1

9. Biotinidase (Biotin) (BTND1), EC 3.5.1.12
   Biocytin + Water => Biotin + L-lysine  (cytosol)
   Genes: ECEC1846_RS02350 or WP_001301638.1

10. Malonyl-CoA methyltransferase BioC (MALCOAMT), EC 2.1.1.197
   S-Adenosyl-L-methionine + Malonyl-CoA => S-Adenosyl-L-homocysteine + Malonyl-CoA methyl ester  (cytosol)

11. Malonyl-CoA condensation catalyzed by FabH (MALCOACD)
   proton + Malonyl-[acyl-carrier protein] + Malonyl-CoA methyl ester => 3-ketoglutaryl-ACP methyl ester + Carbon dioxide + Coenzyme A  (cytosol)

12. 3-ketoacyl-ACP-reductase (FabG) (3OAACPR1)
   3-ketoglutaryl-ACP methyl ester + proton + Nicotinamide adenine dinucleotide phosphate - reduced => 3-hydroxyglutaryl-ACP methyl ester + Nicotinamide adenine dinucleotide phosphate  (cytosol)

13. 3-hydroxyacyl-ACP-dehydratase (FabZ) (3HACPR1)
   3-hydroxyglutaryl-ACP methyl ester => Enoylglutaryl-ACP methyl ester + Water  (cytosol)

14. Enoyl-ACP-reductase (FabI) (EACPR1)
   Enoylglutaryl-ACP methyl ester + proton + Nicotinamide adenine dinucleotide phosphate - reduced => Glutaryl-ACP methyl ester + Nicotinamide adenine dinucleotide phosphate  (cytosol)

15. Glutaryl-ACP condensation catalyzed by FabB or FabF (GACPCD)
   Glutaryl-ACP methyl ester + proton + Malonyl-[acyl-carrier protein] => 3-ketopimeloyl-ACP methyl ester + acyl carrier protein + Carbon dioxide  (cytosol)

16. 3-ketoacyl-ACP-reductase (FabG) (3OAACPR2)
   3-ketopimeloyl-ACP methyl ester + proton + Nicotinamide adenine dinucleotide phosphate - reduced => 3-hydroxypimeloyl-ACP methyl ester + Nicotinamide adenine dinucleotide phosphate  (cytosol)

17. 3-hydroxyacyl-ACP-dehydratase (FabZ) (3HACPR2)
   3-hydroxypimeloyl-ACP methyl ester => Enoylpimeloyl-ACP methyl ester + Water  (cytosol)

18. Enoyl-ACP-reductase (FabI) (EACPR2)
   Enoylpimeloyl-ACP methyl ester + proton + Nicotinamide adenine dinucleotide phosphate - reduced => Nicotinamide adenine dinucleotide phosphate + Pimeloyl-ACP methyl ester  (cytosol)

19. Cleavage of ester from pimeloyl-ACP methyl ester (BioH) (PMACPME), EC 3.1.1.85
   Water + Pimeloyl-ACP methyl ester => proton + methanol + Pimeloyl-ACP  (cytosol)
   Genes: 1005541.3.4162_4.peg

Genes: 1005541.3.854.peg, WP_001301638.1, ECEC1846_RS02350, ECEC1846_RS04490, WP_000185340.1, ECEC1846_RS06015, ECEC1846_RS06010, ECEC1846_RS02280, WP_000815575.1, 1005541.3.855.peg, 1005541.3.2015.peg, 1005541.3.858.peg, 1005541.3.4162_4.peg